One subsystem of EMBL GEMs Helicobacter pylori 26695, a genome-scale metabolic model of Helicobacter pylori 26695: 12 reactions and 7 genes.
The model file names no subsystems; reactions are grouped by the subsystem or pathway that their identifiers have in BiGG, VMH, KEGG or MetaCyc, so a group may be only a fragment of its pathway.

- D-Ribulose 5-phosphate <-> D-Arabinose 5-phosphate in the cytosol. Arabinose-5-phosphate isomerase (EC 5.3.1.13), encoded by NP_208220.1.
- ATP + CoA + Propionate (n-C3:0) -> ADP + Phosphate + Propanoyl-CoA in the cytosol. Acetate-CoA ligase (ADP-forming) (EC 6.2.1.13), no gene assigned.
- 2-Oxobutanoate + CoA + Ferredoxin (oxidized form 4:2) <-> CO2 + H+ + Propanoyl-CoA + Ferredoxin (reduced form 4:2) in the cytosol. Pyruvate synthase, no gene assigned.
- Glycerol 3-phosphate + NADP+ <-> Dihydroxyacetone phosphate + H+ + NADPH in the cytosol. Glycerol-3-phosphate dehydrogenase (NADP) (EC 1.1.1.94), encoded by NP_207753.1.
- ATP + D-Galactose <-> ADP + Alpha-D-Galactose 1-phosphate + H+ in the cytosol. Galactokinase (EC 2.7.1.6), no gene assigned.
- Alpha-D-Galactose 1-phosphate + UDPglucose <-> D-Glucose 1-phosphate + UDPgalactose in the cytosol. UDPglucose--hexose-1-phosphate uridylyltransferase (EC 2.7.7.12), no gene assigned.
- D-Glucose 1-phosphate <-> D-Glucose 6-phosphate in the cytosol. Phosphoglucomutase (EC 5.4.2.5), no gene assigned.
- UDPglucose <-> UDPgalactose in the cytosol. UDPglucose 4-epimerase (EC 5.1.3.2), encoded by NP_207158.1 or NP_207633.1.
- D-Mannose 1-phosphate <-> D-Mannose 6-phosphate in the cytosol. Phosphomannomutase (EC 5.4.2.8), encoded by NP_208067.1.
- D-Mannose 6-phosphate <-> D-Fructose 6-phosphate in the cytosol. Mannose-6-phosphate isomerase (EC 5.3.1.8), encoded by NP_206844.1.
- Alpha-D-Ribose 1-phosphate <-> Alpha-D-Ribose 5-phosphate in the cytosol. Phosphopentomutase (EC 5.4.2, 5.4.2.2, 5.4.2.7), encoded by NP_207970.1.
- 2-Deoxy-D-ribose 1-phosphate <-> 2-Deoxy-D-ribose 5-phosphate in the cytosol. Phosphopentomutase 2 (deoxyribose) (EC 5.4.2.7), encoded by NP_207970.1.

Genes: NP_208220.1, NP_207753.1, NP_206844.1, NP_208067.1, NP_207970.1, NP_207158.1, NP_207633.1

Subsystem: Alternate Carbon Metabolism